Cell wall biosynthesis in Anaerococcus prevotii DSM 20548
Subsystem of AGORA 1.03 Anaerococcus prevotii DSM 20548, a genome-scale metabolic model of Anaerococcus prevotii DSM 20548. It holds 42 reactions and 10 genes.

1. R07384
   CMP + 2 proton + Plasmenylethanolamine <-> 1-Alkenyl-2-acylglycerol + CDP-ethanolamine(1-)  (cytosol)
   Genes: g.2043.peg.190

2. CDP-glycerol polyglycerophosphate glycerophosphotransferase
   N-Acetyl-beta-D-mannosaminyl-1,4-N-acetyl-D- glucosaminyldiphosphoundecaprenol + 45 CDPglycerol <-> 45 CMP + 45 proton + Prenol-45n teichoic acid  (cytosol)
   Genes: unknown gene

3. D-alanine-polyphosphoribitol ligase
   45 D-alanine + 45 ATP + Prenol-45n teichoic acid -> 45 AMP + 45 Water + 45 Diphosphate + Prenol-45n teichoic acid-alanine substituted  (cytosol)
   Genes: unknown gene

4. Teichoic acid D-alanine substituted export
   Peptidoglycan polymer (n-1 subunits) + Prenol-45n teichoic acid-alanine substituted <-> glycerol teichoic acid (n=45), linked, D-ala substituted + Undecaprenyl phosphate  (cytosol)
   Genes: unknown gene

5. UDP-N-acetylglucosamine:undecaprenylphosphate N-acetylglucosamine -1-phosphate transferase
   UDP-N-acetyl-alpha-D-glucosamine(2-) + Undecaprenyl phosphate -> UMP + Undecaprenyl diphospho N-acetyl-glucosamine  (cytosol)
   Genes: unknown gene

6. Minor teichoic acid synthesis (n=30)
   Water + 30 UDP-N-acetyl-D-galactosamine(2-) + 30 UDPglucose <-> minor teichoic acid (acetylgalactosamine glucose phosphate, n=30) + 30 UDP + 30 UMP  (cytosol)
   Genes: unknown gene

7. phospho-N-acetylmuramoyl-pentapeptide-transferase (gamma-glutamate), EC 2.7.8.13
   UDP-N-acetylmuramoyl-L-alanyl-gamma-D-glutamyl-L-lysyl-D-alanyl-D-alanine + Undecaprenyl phosphate -> Undecaprenyl-diphospho-N-acetylmuramoyl-L-alanyl-gamma-D-glutamyl-L-lysyl-D-alanyl-D-alanine + UMP  (cytosol)
   Genes: g.2043.peg.190

8. UDP-N-acetylglucosamine-N-acetylmuramyl-(pentapeptide)pyrophosphoryl-undecaprenol N-acetylglucosamine transferase, EC 2.4.1.227
   Undecaprenyl-diphospho-N-acetylmuramoyl-L-alanyl-gamma-D-glutamyl-L-lysyl-D-alanyl-D-alanine + UDP-N-acetyl-alpha-D-glucosamine(2-) -> proton + Undecaprenyl-diphospho-N-acetylmuramoyl-(N-acetylglucosamine)-L-alanyl-gamma-D-glutamyl-L-lysyl-D-alanyl-D-alanine + UDP  (cytosol)
   Genes: g.2043.peg.468

9. phospho-N-acetylmuramoyl-pentapeptide-transferase (meso-2,6-diaminopimelate), EC 2.7.8.13
   Undecaprenyl phosphate + UDP-N-acetylmuramoyl-L-alanyl-D-glutamyl-meso-2,6-diaminopimeloyl-D-alanyl-D-alanine -> Undecaprenyl-diphospho-N-acetylmuramoyl-L-alanyl-D-glutamyl-meso-2,6-diaminopimeloyl-D-alanyl-D-alanine + UMP  (cytosol)
   Genes: g.2043.peg.190

10. UDP-N-acetylglucosamine-N-acetylmuramyl-(pentapeptide)pyrophosphoryl-undecaprenol N-acetylglucosamine transferase, EC 2.4.1.227
   UDP-N-acetyl-alpha-D-glucosamine(2-) + Undecaprenyl-diphospho-N-acetylmuramoyl-L-alanyl-D-glutamyl-meso-2,6-diaminopimeloyl-D-alanyl-D-alanine -> proton + Undecaprenyl-diphospho-N-acetylmuramoyl-(N-acetylglucosamine)-L-ala-D-glu-meso-2,6-diaminopimeloyl-D-ala-D-ala + UDP  (cytosol)
   Genes: g.2043.peg.468

11. Peptidoglycan subunit synthesis
   Peptidoglycan polymer (n-1 subunits) + proton + Undecaprenyl-diphospho-N-acetylmuramoyl-(N-acetylglucosamine)-L-ala-D-glu-meso-2,6-diaminopimeloyl-D-ala-D-ala -> Peptidoglycan polymer (n subunits) + carbon dioxide + Undecaprenyl diphosphate  (cytosol)
   Genes: unknown gene

12. undecaprenyl-diphosphatase
   Water + Undecaprenyl diphosphate -> proton + hydrogenphosphate + Undecaprenyl phosphate  (cytosol)
   Genes: g.2043.peg.1630

13. Teichoic acid glucose substituted export
   Peptidoglycan polymer (n-1 subunits) + Prenol-45n teichoic acid-glucose substituted <-> glycerol teichoic acid (n=45), linked, glucose substituted + Undecaprenyl phosphate  (cytosol)
   Genes: unknown gene

14. Teichoic acid unsubstituted export
   Peptidoglycan polymer (n-1 subunits) + Prenol-45n teichoic acid <-> glycerol teichoic acid (n=45), linked, unsubstituted + Undecaprenyl phosphate  (cytosol)
   Genes: unknown gene

15. Polyglycerol-phosphate alpha-glucosyltransferase
   Prenol-45n teichoic acid + 45 UDPglucose <-> 45 proton + Prenol-45n teichoic acid-glucose substituted + 45 UDP  (cytosol)
   Genes: unknown gene

16. glucosamine-1-phosphate N-acetyltransferase, EC 2.3.1.157, 2.3.1.4
   Acetyl-CoA + D-Glucosamine 1-phosphate -> N-Acetyl-D-glucosamine 1-phosphate + Coenzyme A + proton  (cytosol)
   Genes: 525919.4.peg.909

17. Hexadecanoyl(palmitoyl)-glycerol-3-phosphate O-acyltransferase
   Glycerol 3-phosphate + fa6coa,Iso-C16:0 CoA Isohexadecanoyl-CoA <-> 1-hexadecanoyl-sn-glycerol 3-phosphate + Coenzyme A  (cytosol)
   Genes: g.2043.peg.1422 and g.2043.peg.648

18. isoheptadecanoyl-UDP-glucosyltransferase (monoglucosyl)
   1,2-Diisoheptadecanoyl-sn-glycerol + UDPglucose <-> proton + Monoglucosyl-1,2 diisoheptadecanoylglycerol + UDP  (cytosol)
   Genes: unknown gene

19. isoheptadecanoyl-UDP-glucosyltransferase (diglucosyl)
   Monoglucosyl-1,2 diisoheptadecanoylglycerol + UDPglucose <-> Diglucosyl-1,2 diisoheptadecanoylglycerol + proton + UDP  (cytosol)
   Genes: unknown gene

20. isoheptadecanoyl-lipoteichoic acid synthesis (n=24), linked, unsubstituted
   24 CDPglycerol + Diglucosyl-1,2 diisoheptadecanoylglycerol <-> 24 CMP + 24 proton + Isoheptadecanoyllipoteichoic acid (n=24), linked, unsubstituted  (cytosol)
   Genes: unknown gene

21. Isoheptadecanoyl-lipoteichoic acid synthesis n=24 linked glucose substituted
   Isoheptadecanoyllipoteichoic acid (n=24), linked, unsubstituted + 24 UDPglucose <-> 24 proton + Isoheptadecanoyllipoteichoic acid (n=24), linked, glucose substituted + 24 UDP  (cytosol)
   Genes: unknown gene

22. Isoheptadecanoyl-lipoteichoic acid synthesis n=24 unlinked D-alanine substituted
   24 D-alanine + 24 ATP + Isoheptadecanoyllipoteichoic acid (n=24), linked, unsubstituted -> 24 AMP + 24 Water + Isoheptadecanoyllipoteichoic acid (n=24), linked, D-alanine substituted + 24 Diphosphate  (cytosol)
   Genes: unknown gene

23. isoheptadecanoyl-lipoteichoic acid synthesis (n=24), linked, N-acetylglucosamine substituted
   Isoheptadecanoyllipoteichoic acid (n=24), linked, unsubstituted + 24 UDP-N-acetyl-alpha-D-glucosamine(2-) <-> 24 proton + Isoheptadecanoyllipoteichoic acid (n=24), linked, N-acetyl-D-glucosamine + 24 UDP  (cytosol)
   Genes: unknown gene

24. phosphoglucosamine mutase, EC 5.4.2.10
   D-Glucosamine 1-phosphate <-> D-Glucosamine 6-phosphate  (cytosol)
   Genes: 525919.4.peg.1628

25. Stearoyl-glycerol-3-phosphate O-acyltransferase
   Glycerol 3-phosphate + Stearoyl-CoA (n-C18:0CoA) -> 1-octadecanoyl-sn-glycerol 3-phosphate + Coenzyme A  (cytosol)
   Genes: g.2043.peg.1422 and g.2043.peg.648

26. Stearoyl-UDP-glucosyltransferase monoglucosyl
   1,2-Diacyl-sn-glycerol (dioctadecanoyl, n-C18:0) + UDPglucose -> proton + Monoglucosyl-1,2 distearoylglycerol + UDP  (cytosol)
   Genes: unknown gene

27. Stearoyl-UDP-glucosyltransferase diglucosyl
   Monoglucosyl-1,2 distearoylglycerol + UDPglucose -> Diglucosyl-1,2 distearoylglycerol + proton + UDP  (cytosol)
   Genes: unknown gene

28. stearoyl-lipoteichoic acid synthesis (n=24), linked, unsubstituted
   24 CDPglycerol + Diglucosyl-1,2 distearoylglycerol <-> 24 CMP + 24 proton + Stearoyllipoteichoic acid (n=24), linked, unsubstituted  (cytosol)
   Genes: unknown gene

29. Stearoyl-lipoteichoic acsd synthesis n=24 linked glucose substituted
   Stearoyllipoteichoic acid (n=24), linked, unsubstituted + 24 UDPglucose <-> 24 proton + Stearoyllipoteichoic acid (n=24), linked, glucose substituted + 24 UDP  (cytosol)
   Genes: unknown gene

30. Stearoyl-lipoteichoic acid synthesis n=24 unlinked D-alanine substituted
   24 D-alanine + 24 ATP + Stearoyllipoteichoic acid (n=24), linked, unsubstituted -> 24 AMP + 24 Water + 24 Diphosphate + Stearoyllipoteichoic acid (n=24), linked, D-alanine substituted  (cytosol)
   Genes: unknown gene

31. stearoyl-lipoteichoic acid synthesis (n=24), linked, N-acetylglucosamine substituted
   Stearoyllipoteichoic acid (n=24), linked, unsubstituted + 24 UDP-N-acetyl-alpha-D-glucosamine(2-) <-> 24 proton + Stearoyllipoteichoic acid (n=24), linked, N-acetyl-D-glucosamine + 24 UDP  (cytosol)
   Genes: unknown gene

32. Tetradecanoyl-CoA(myristoyl)-glycerol-3-phosphate O-acyltransferase
   Glycerol 3-phosphate + Tetradecanoyl-CoA (n-C14:0CoA) <-> 1-tetradecanoyl-sn-glycerol 3-phosphate + Coenzyme A  (cytosol)
   Genes: g.2043.peg.1422 and g.2043.peg.648

33. anteisoheptadecanoyl-lipoteichoic acid synthesis (n=24), linked, unsubstituted
   24 CDPglycerol + Diglucosyl-1,2 dianteisoheptadecanoylglycerol <-> Anteisoheptadecanoyllipoteichoic acid (n=24), linked, unsubstituted + 24 CMP + 24 proton  (cytosol)
   Genes: unknown gene

34. Anteisoheptadecanoyl-lipoteichoic acid synthesis n=24 linked glucose substituted
   Anteisoheptadecanoyllipoteichoic acid (n=24), linked, unsubstituted + 24 UDPglucose <-> Anteisoheptadecanoyllipoteichoic acid (n=24), linked, glucose substituted + 24 proton + 24 UDP  (cytosol)
   Genes: unknown gene

35. Anteisoheptadecanoyl-lipoteichoic acid synthesis n=24 unlinked D-alanine substituted
   Anteisoheptadecanoyllipoteichoic acid (n=24), linked, unsubstituted + 24 D-alanine + 24 ATP -> Anteisoheptadecanoyllipoteichoic acid (n=24), linked, D-alanine substituted + 24 AMP + 24 Water + 24 Diphosphate  (cytosol)
   Genes: unknown gene

36. anteisoheptadecanoyl-lipoteichoic acid synthesis (n=24), linked, N-acetylglucosamine substituted
   Anteisoheptadecanoyllipoteichoic acid (n=24), linked, unsubstituted + 24 UDP-N-acetyl-alpha-D-glucosamine(2-) <-> Anteisoheptadecanoyllipoteichoic acid (n=24), linked, N-acetyl-D-glucosamine + 24 proton + 24 UDP  (cytosol)
   Genes: unknown gene

37. UDP-N-acetylenolpyruvoylglucosamine reductase, EC 1.3.1.98
   proton + Nicotinamide adenine dinucleotide phosphate - reduced + UDP-N-acetyl-3-O-(1-carboxyvinyl)-D-glucosamine -> Nicotinamide adenine dinucleotide phosphate + UDP-N-acetylmuramate  (cytosol)
   Genes: g.2043.peg.1754

38. UDP-N-acetylmuramoyl-L-alanine synthetase, EC 6.3.2.8
   L-alanine + ATP + UDP-N-acetylmuramate -> ADP + proton + hydrogenphosphate + UDP-N-acetylmuramoyl-L-alanine  (cytosol)
   Genes: unknown gene

39. UDP-N-acetylmuramoyl-L-alanyl-D-glutamate synthetase, EC 6.3.2.9
   ATP + D-Glutamate + UDP-N-acetylmuramoyl-L-alanine -> ADP + proton + hydrogenphosphate + UDP-N-acetylmuramoyl-L-alanyl-D-glutamate  (cytosol)
   Genes: g.2043.peg.423

40. UDP-N-acetylmuramoyl-L-alanyl-D-glutamyl-meso-2,6-diaminopimelate synthetase, EC 6.3.2.13
   meso-2,6-Diaminoheptanedioate + ATP + UDP-N-acetylmuramoyl-L-alanyl-D-glutamate -> ADP + proton + hydrogenphosphate + UDP-N-acetylmuramoyl-L-alanyl-D-gamma-glutamyl-meso-2,6-diaminopimelate  (cytosol)
   Genes: unknown gene

41. UDP-N-acetylmuramoyl-L-alanyl-D-glutamyl-meso-2,6-diaminopimeloyl-D-alanyl-D-alanine synthetase, EC 6.3.2.10
   D-Alanyl-D-alanine + ATP + UDP-N-acetylmuramoyl-L-alanyl-D-gamma-glutamyl-meso-2,6-diaminopimelate -> ADP + proton + hydrogenphosphate + UDP-N-acetylmuramoyl-L-alanyl-D-glutamyl-meso-2,6-diaminopimeloyl-D-alanyl-D-alanine  (cytosol)
   Genes: unknown gene

42. Undecaprenyl diphosphate synthase, EC 2.5.1, 2.5.1.31, 2.5.1.
   Farnesyl diphosphate + 8 Isopentenyl diphosphate -> 8 Diphosphate + Undecaprenyl diphosphate  (cytosol)
   Genes: g.2043.peg.1127

Genes: g.2043.peg.190, 525919.4.peg.909, g.2043.peg.1422, g.2043.peg.648, 525919.4.peg.1628, g.2043.peg.468, g.2043.peg.423, g.2043.peg.1754, g.2043.peg.1630, g.2043.peg.1127